Lahtvee2016 - Automatically generated model for S. cerevisiae - etoh40_1 (BioModels MODEL1511100003): Fatty acid biosynthesis
Organism: Saccharomyces cerevisiae
49 reactions.

reaction | equation | compartment | EC | gene rule | PMID
Acetyl-CoA acetyltransferase | 2 acetyl-CoA <-> CoA + acetoacetyl-CoA | cytosol | 2.3.1.9 | - | -
Long-chain-fatty-acid--CoA ligase 1 | ATP + lauric acid + CoA -> AMP + lauroyl-CoA + diphosphate | cytosol | 6.2.1.3 | - | -
Elongation of fatty acids protein 1 | malonyl-CoA + lauroyl-CoA -> CoA + CO2 + 3-keto-C14-CoA | cytosol | - | - | -
Microsomal beta-keto-reductase | NADPH + 3-keto-C14-CoA -> NADP(+) + 3-hydroxy-C14-CoA | cytosol | 1.-.-.- | - | -
Model-specific reaction, involved in the elongation of fatty acids | 3-hydroxy-C14-CoA -> H2O + trans-2-C14-CoA | cytosol | - | - | -
Enoyl reductase TSC13 | NADPH + trans-2-C14-CoA -> NADP(+) + myristoyl-CoA | cytosol | 1.3.1.38 | - | -
Elongation of fatty acids protein 1 | malonyl-CoA + myristoyl-CoA -> CoA + CO2 + 3-keto-C16-CoA | cytosol | - | - | -
Microsomal beta-keto-reductase | NADPH + 3-keto-C16-CoA -> NADP(+) + 3-hydroxy-C16-CoA | cytosol | 1.-.-.- | - | -
Model-specific reaction, involved in the elongation of fatty acids | 3-hydroxy-C16-CoA -> H2O + trans-2-C16-CoA | cytosol | - | - | -
Enoyl reductase TSC13 | NADPH + trans-2-C16-CoA -> NADP(+) + palmitoyl-CoA | cytosol | 1.3.1.38 | - | -
Elongation of fatty acids protein 2 | malonyl-CoA + palmitoyl-CoA -> CoA + CO2 + 3-keto-C18-CoA | cytosol | - | - | -
Microsomal beta-keto-reductase | NADPH + 3-keto-C18-CoA -> NADP(+) + 3-hydroxy-C18-CoA | cytosol | 1.-.-.- | - | -
Model-specific reaction, involved in the elongation of fatty acids | 3-hydroxy-C18-CoA -> H2O + trans-2-C18-CoA | cytosol | - | - | -
Enoyl reductase TSC13 | NADPH + trans-2-C18-CoA -> NADP(+) + octadecanoyl-CoA | cytosol | 1.3.1.38 | - | -
Elongation of fatty acids protein 2 | malonyl-CoA + octadecanoyl-CoA -> CoA + CO2 + 3-keto-C20-CoA | cytosol | - | - | -
Microsomal beta-keto-reductase | NADPH + 3-keto-C20-CoA -> NADP(+) + 3-hydroxy-C20-CoA | cytosol | 1.-.-.- | - | -
Model-specific reaction, involved in the elongation of fatty acids | 3-hydroxy-C20-CoA -> H2O + trans-2-C20-CoA | cytosol | - | - | -
Enoyl reductase TSC13 | NADPH + trans-2-C20-CoA -> NADP(+) + C20-CoA | cytosol | 1.3.1.38 | - | -
Elongation of fatty acids protein 2 | malonyl-CoA + C20-CoA -> CoA + CO2 + 3-keto-C22-CoA | cytosol | - | - | -
Microsomal beta-keto-reductase | NADPH + 3-keto-C22-CoA -> NADP(+) + 3-hydroxy-C22-CoA | cytosol | 1.-.-.- | - | -
Model-specific reaction, involved in the elongation of fatty acids | 3-hydroxy-C22-CoA -> H2O + trans-2-C22-CoA | cytosol | - | - | -
Enoyl reductase TSC13 | NADPH + trans-2-C22-CoA -> NADP(+) + C22-CoA | cytosol | 1.3.1.38 | - | -
Elongation of fatty acids protein 2 | malonyl-CoA + C22-CoA -> CoA + CO2 + 3-keto-C24-CoA | cytosol | - | - | -
Microsomal beta-keto-reductase | NADPH + 3-keto-C24-CoA -> NADP(+) + 3-hydroxy-C24-CoA | cytosol | 1.-.-.- | - | -
Model-specific reaction, involved in the elongation of fatty acids | 3-hydroxy-C24-CoA -> H2O + trans-2-C24-CoA | cytosol | - | - | -
Enoyl reductase TSC13 | NADPH + trans-2-C24-CoA -> NADP(+) + C24-CoA | cytosol | 1.3.1.38 | - | -
Elongation of fatty acids protein 2 | malonyl-CoA + C24-CoA -> CoA + CO2 + 3-keto-C26-CoA | cytosol | - | - | -
Microsomal beta-keto-reductase | NADPH + 3-keto-C26-CoA -> NADP(+) + 3-hydroxy-C26-CoA | cytosol | 1.-.-.- | - | -
Model-specific reaction, involved in the elongation of fatty acids | 3-hydroxy-C26-CoA -> H2O + trans-2-C26-CoA | cytosol | - | - | -
Enoyl reductase TSC13 | NADPH + trans-2-C26-CoA -> NADP(+) + C26-CoA | cytosol | 1.3.1.38 | - | -
Acyl-CoA desaturase 1 | octadecanoyl-CoA + 0.5 O2 -> H2O + octadecanoyl-9-ene-CoA | cytosol | 1.14.19.1 | - | -
Model-specific reaction, pools acyl-CoAs | 0.00829 decanoyl-CoA + 0.00828 lauroyl-CoA + 0.0192 myristoyl-CoA + 0.154 palmitoyl-CoA + 0.0375 octadecanoyl-CoA + 0.00573 tetradecanoyl-9-ene-CoA + 0.605 hexadecanoyl-9-ene-CoA + 0.162 octadecanoyl-9-ene-CoA -> acyl CoAs | cytosol | - | - | -
Acyl-CoA desaturase 1 | palmitoyl-CoA + 0.5 O2 -> H2O + hexadecanoyl-9-ene-CoA | cytosol | 1.14.19.1 | - | -
Acyl-CoA desaturase 1 | myristoyl-CoA + 0.5 O2 -> H2O + tetradecanoyl-9-ene-CoA | cytosol | 1.14.19.1 | - | -
Long-chain-fatty-acid--CoA ligase 1 | ATP + myristic acid + CoA -> AMP + myristoyl-CoA + diphosphate | cytosol | 6.2.1.3 | - | -
Long-chain-fatty-acid--CoA ligase 1 | ATP + palmitic acid + CoA -> AMP + palmitoyl-CoA + diphosphate | cytosol | 6.2.1.3 | - | -
Long-chain-fatty-acid--CoA ligase 3 | ATP + stearic acid + CoA -> AMP + octadecanoyl-CoA + diphosphate | cytosol | 6.2.1.3 | - | -
Long-chain-fatty-acid--CoA ligase 4 | ATP + CoA + hexadecanoyl-9-ene acid -> AMP + diphosphate + hexadecanoyl-9-ene-CoA | cytosol | 6.2.1.3 | - | -
Long-chain-fatty-acid--CoA ligase 4 | ATP + oleic acid + CoA -> AMP + diphosphate + octadecanoyl-9-ene-CoA | cytosol | 6.2.1.3 | - | -
Long-chain-fatty-acid--CoA ligase 4 | ATP + CoA + tetradecanoyl-9-ene acid -> AMP + diphosphate + tetradecanoyl-9-ene-CoA | cytosol | 6.2.1.3 | - | -
Carnitine acetyltransferase | acetyl-CoA + carnitinium -> CoA + O-acetylcarnitine | cytosol | 2.3.1.- | - | -
Enoyl-[acyl-carrier protein] reductase [NADPH, B-specific], mitochondrial | NADPH [mitochondria] + trans-but-2-enoyl-[acp] [mitochondria] <-> NADP(+) [mitochondria] + butyryl-[acp] [cytosol] | several | 1.3.1.10 | - | -
Enoyl-[acyl-carrier protein] reductase [NADPH, B-specific], mitochondrial | NADPH + trans-hex-2-enoyl-[acp] <-> NADP(+) + hexanoyl-[acp] | mitochondria | 1.3.1.10 | - | -
Enoyl-[acyl-carrier protein] reductase [NADPH, B-specific], mitochondrial | NADPH + trans-oct-2-enoyl-[acp] <-> NADP(+) + octanoyl-[acp] | mitochondria | 1.3.1.10 | - | -
Enoyl-[acyl-carrier protein] reductase [NADPH, B-specific], mitochondrial | NADPH + trans-dec-2-enoyl-[acp] <-> NADP(+) + decanoyl-[acp] | mitochondria | 1.3.1.10 | - | -
Enoyl-[acyl-carrier protein] reductase [NADPH, B-specific], mitochondrial | NADPH + trans-dodec-2-enoyl-[acp] <-> NADP(+) + dodecanoyl-[acp] | mitochondria | 1.3.1.10 | - | -
Enoyl-[acyl-carrier protein] reductase [NADPH, B-specific], mitochondrial | NADPH + trans-tetradec-2-enoyl-[acp] <-> NADP(+) + tetradecanoyl-[acp] | mitochondria | 1.3.1.10 | - | -
Enoyl-[acyl-carrier protein] reductase [NADPH, B-specific], mitochondrial | NADPH + trans-hexadec-2-enoyl-[acp] <-> NADP(+) + hexadecanoyl-[acp] | mitochondria | 1.3.1.10 | - | -
Enoyl-[acyl-carrier protein] reductase [NADPH, B-specific], mitochondrial | NADPH + trans-octadec-2-enoyl-[acp] <-> NADP(+) + stearoyl-[acp] | mitochondria | 1.3.1.10 | - | -